# Pentose and glucuronate interconversions - Lysinibacillus sp. CD3-6
KEGG pathway lyc00040
Organism: Lysinibacillus sp. CD3-6 (Prokaryotes > Bacteria > Bacilli > Lysinibacillus)
Derived from the reference map by orthology, which does not show that the pathway is active here.
Class: Metabolism > Carbohydrate metabolism

## Reactions
- D-Altronate => 2-Dehydro-3-deoxy-D-gluconate. D-Altronate <=> 2-Dehydro-3-deoxy-D-gluconate + H2O (R01540, EC 4.2.1.7). Catalysed by altronate dehydratase small subunit: FH508_0002030; altronate dehydratase large subunit: FH508_0002035.
- 2,5-Dioxopentanoate => 2-Oxoglutarate. 2,5-Dioxopentanoate + NAD+ + H2O <=> 2-Oxoglutarate + NADH + H+ (R11768, EC 1.2.1.-). Catalysed by alpha-ketoglutaric semialdehyde dehydrogenase: FH508_0001845.
- D-Ribulose 5-phosphate <=> D-Xylulose 5-phosphate (R01529, EC 5.1.3.1). Catalysed by ribulose-phosphate 3-epimerase: rpe (FH508_0005230).
- L-Ribulose 5-phosphate <=> L-Xylulose 5-phosphate (R03244, EC 5.1.3.22). Catalysed by L-ribulose-5-phosphate 3-epimerase: FH508_0002265.
